One subsystem of Salmonella_FBA (paus-5/FBA_with_cobra), a genome-scale metabolic model of Salmonella enterica subsp. enterica serovar Typhimurium str. LT2: 12 reactions and 14 genes.
The model file names no subsystems; reactions are grouped by the subsystem or pathway that their identifiers have in BiGG, VMH, KEGG or MetaCyc, so a group may be only a fragment of its pathway.

reaction | equation | compartment | EC | gene rule | PMID
S adenosylhomocysteine nucleosidase | S-Adenosyl-L-homocysteine + H2O -> Adenine + S-Ribosyl-L-homocysteine | cytoplasm | 3.2.2.9 | pfs [STM0207] | -
S ribosylhomocysteine cleavage enzyme | S-Ribosyl-L-homocysteine -> 4-5-dihydroxy-2-3-pentanedione + L-Homocysteine | cytoplasm | 4.4.1.21 | luxS [STM2817] | -
4 5 dihydroxy 2 3 pentanedione cyclization spontaneous | 4-5-dihydroxy-2-3-pentanedione -> H2O + 4-hydroxy-5-methyl-3-2H-furanone | cytoplasm | - | none (spontaneous) | -
methionine synthase | 5-Methyltetrahydrofolate + L-Homocysteine -> H + L-Methionine + 5-6-7-8-Tetrahydrofolate | cytoplasm | 2.1.1.13 | metH [STM4188_._S] or metE [STM3965] | -
methionine adenosyltransferase | ATP + H2O + L-Methionine -> S-Adenosyl-L-methionine + D-ribose-5-phosphate + Diphosphate | cytoplasm | 2.5.1.6 | metK [STM3090] | -
methionine oxidation spontaneous | Hydrogen-peroxide + L-Methionine -> H2O + L-Methionine-Sulfoxide | cytoplasm | - | none (spontaneous) | -
L methionine S oxide reductase | L-Methionine-Sulfoxide + Reduced-thioredoxin -> H2O + L-Methionine + Oxidized-thioredoxin | cytoplasm | 1.8.4.13, 1.8.4.14 | (msrA [STM4408] and trxC [STM2649]) or (msrA [STM4408] and trxA [STM3915]) | -
methionine oxidation 2 spontaneous | Hydrogen-peroxide + L-Methionine -> H2O + L-methionine-R-sulfoxide | cytoplasm | - | none (spontaneous) | -
L methionine R sulfoxide reductase | L-methionine-R-sulfoxide + Reduced-thioredoxin -> H2O + L-Methionine + Oxidized-thioredoxin | cytoplasm | 1.8.4.14 | (yeaA [STM1291] and trxC [STM2649]) or (yeaA [STM1291] and trxA [STM3915]) | -
homoserine O succinyltransferase | L-Homoserine + Succinyl-CoA -> Coenzyme-A + O-Succinyl-L-homoserine | cytoplasm | 2.3.1.46 | metA [STM4182] | -
O succinylhomoserine lyase L cysteine | L-Cysteine + O-Succinyl-L-homoserine -> L-Cystathionine + H + Succinate | cytoplasm | 2.5.1.48 | metB [STM4100] or STM3624A | -
cystathionine b lyase | L-Cystathionine + H2O -> L-Homocysteine + Ammonium + Pyruvate | cytoplasm | 4.4.1.8 | metC [STM3161] or STM1557 | -

Genes: pfs, metC, STM1557, metA, metK, metH, metE, msrA, trxC, trxA, yeaA, luxS, metB, STM3624A

Subsystem: Methionine Metabolism